One subsystem of Lactobacillus paracasei subsp. tolerans Lpl7 (Tjmoutinho/Lactobacillus), a genome-scale metabolic model of Lacticaseibacillus paracasei subsp. tolerans Lpl7: 4 reactions and 2 genes.
The model file names no subsystems; reactions are grouped by the subsystem or pathway that their identifiers have in BiGG, VMH, KEGG or MetaCyc, so a group may be only a fragment of its pathway.

1. 5,6,7,8-tetrahydrobiopterin:NAD+ oxidoreductase, EC 1.5.1.34, 1.6.99.7
   NADH + H+ + Dihydrobiopterin <-> NAD + Tetrahydrobiopterin  (cytosol)
   Genes: 1256230_._3_._peg_._129

2. 5,6,7,8-tetrahydrobiopterin:NADP+ oxidoreductase, EC 1.5.1.34
   NADPH + H+ + Dihydrobiopterin <-> NADP + Tetrahydrobiopterin  (cytosol)
   Genes: 1256230_._3_._peg_._129

3. 7,8-dihydropteroate:L-glutamate ligase (ADP-forming), EC 6.3.2.12, 6.3.2.17
   ATP + L-Glutamate + Dihydropteroate -> ADP + Phosphate + H+ + Dihydrofolate  (cytosol)
   Genes: 1256230_._3_._peg_._550 and 1256230_._3_._peg_._550

4. Tetrahydrofolate:L-glutamate gamma-ligase (ADP-forming), EC 6.3.2.17
   ATP + L-Glutamate + Tetrahydrofolate -> ADP + Phosphate + H+ + THF-L-glutamate  (cytosol)
   Genes: 1256230_._3_._peg_._550 and 1256230_._3_._peg_._550

Genes: 1256230_._3_._peg_._129, 1256230_._3_._peg_._550

Subsystem: Folate biosynthesis